Terpenoid backbone biosynthesis - Bacillus cereus FT9
KEGG pathway bcef00900
Organism: Bacillus cereus FT9 (Prokaryotes > Bacteria > Bacilli > Bacillus)
Derived from the reference map by orthology, which does not show that the pathway is active here.
Class: Metabolism > Metabolism of terpenoids and polyketides

C10-C20 isoprenoid biosynthesis, bacteria (module M00364, complete in this genome):
1) Dimethylallyl diphosphate + Isopentenyl diphosphate => Geranyl diphosphate. Dimethylallyl diphosphate + Isopentenyl diphosphate <=> Diphosphate + Geranyl diphosphate (R01658, EC 2.5.1.1). Catalysed by geranylgeranyl diphosphate synthase, type II: BcrFT9_03278.
2) Geranyl diphosphate + Isopentenyl diphosphate => trans,trans-Farnesyl diphosphate. Geranyl diphosphate + Isopentenyl diphosphate <=> Diphosphate + trans,trans-Farnesyl diphosphate (R02003, EC 2.5.1.10). Catalysed by geranylgeranyl diphosphate synthase, type II: BcrFT9_03278.
3) trans,trans-Farnesyl diphosphate + Isopentenyl diphosphate => Geranylgeranyl diphosphate. trans,trans-Farnesyl diphosphate + Isopentenyl diphosphate <=> Diphosphate + Geranylgeranyl diphosphate (R02061, EC 2.5.1.29). Catalysed by geranylgeranyl diphosphate synthase, type II: BcrFT9_03278.

C5 isoprenoid biosynthesis, non-mevalonate pathway (module M00096, partly present):
1) D-Glyceraldehyde 3-phosphate + Pyruvate <=> 1-Deoxy-D-xylulose 5-phosphate. Pyruvate + D-Glyceraldehyde 3-phosphate <=> 1-Deoxy-D-xylulose 5-phosphate + CO2 (R05636, EC 2.2.1.7). Catalysed by 1-deoxy-D-xylulose-5-phosphate synthase: BcrFT9_03277.
2) 1-Deoxy-D-xylulose 5-phosphate => 2-C-Methyl-D-erythritol 4-phosphate. 2-C-Methyl-D-erythritol 4-phosphate + NADP+ <=> 1-Deoxy-D-xylulose 5-phosphate + NADPH + H+ (R05688, EC 1.1.1.267). Catalysed by 1-deoxy-D-xylulose-5-phosphate reductoisomerase: BcrFT9_02947.
3) 2-C-Methyl-D-erythritol 4-phosphate => 4-(Cytidine 5'-diphospho)-2-C-methyl-D-erythritol. 2-C-Methyl-D-erythritol 4-phosphate + CTP <=> 4-(Cytidine 5'-diphospho)-2-C-methyl-D-erythritol + Diphosphate (R05633, EC 2.7.7.60). Catalysed by 2-C-methyl-D-erythritol 4-phosphate cytidylyltransferase: BcrFT9_00092.
4) 4-(Cytidine 5'-diphospho)-2-C-methyl-D-erythritol => 2-Phospho-4-(cytidine 5'-diphospho)-2-C-methyl-D-erythritol. 4-(Cytidine 5'-diphospho)-2-C-methyl-D-erythritol + ATP <=> 2-Phospho-4-(cytidine 5'-diphospho)-2-C-methyl-D-erythritol + ADP (R05634, EC 2.7.1.148). Catalysed by 4-diphosphocytidyl-2-C-methyl-D-erythritol kinase: BcrFT9_00048.
5) 2-Phospho-4-(cytidine 5'-diphospho)-2-C-methyl-D-erythritol => 2-C-Methyl-D-erythritol 2,4-cyclodiphosphate. 2-Phospho-4-(cytidine 5'-diphospho)-2-C-methyl-D-erythritol <=> 2-C-Methyl-D-erythritol 2,4-cyclodiphosphate + CMP (R05637, EC 4.6.1.12). Catalysed by 2-C-methyl-D-erythritol 2,4-cyclodiphosphate synthase: BcrFT9_00093.
6) 2-C-Methyl-D-erythritol 2,4-cyclodiphosphate => 1-Hydroxy-2-methyl-2-butenyl 4-diphosphate. Reaction R08689 or R10859. No gene is listed for this step.
7) 1-Hydroxy-2-methyl-2-butenyl 4-diphosphate => Isopentenyl diphosphate. 1-Hydroxy-2-methyl-2-butenyl 4-diphosphate + 2 Reduced ferredoxin + 2 H+ <=> Isopentenyl diphosphate + 2 Oxidized ferredoxin + H2O (R05884, EC 1.17.7.4). Catalysed by 4-hydroxy-3-methylbut-2-en-1-yl diphosphate reductase: BcrFT9_03369.
8) Isopentenyl diphosphate <=> Dimethylallyl diphosphate (R01123, EC 5.3.3.2). Catalysed by isopentenyl-diphosphate Delta-isomerase: BcrFT9_01277.

Further reactions:
Acetyl-CoA <=> Acetoacetyl-CoA. 2 Acetyl-CoA <=> CoA + Acetoacetyl-CoA (R00238, EC 2.3.1.9). Catalysed by acetyl-CoA C-acetyltransferase: BcrFT9_04289, BcrFT9_02769, BcrFT9_03134.
1-Hydroxy-2-methyl-2-butenyl 4-diphosphate => Dimethylallyl diphosphate. Dimethylallyl diphosphate + 2 Oxidized ferredoxin + H2O <=> 1-Hydroxy-2-methyl-2-butenyl 4-diphosphate + 2 Reduced ferredoxin + 2 H+ (R08210, EC 1.17.7.4). Catalysed by 4-hydroxy-3-methylbut-2-en-1-yl diphosphate reductase: BcrFT9_03369.
trans,trans-Farnesyl diphosphate => di-trans,poly-cis-Undecaprenyl diphosphate. trans,trans-Farnesyl diphosphate + 8 Isopentenyl diphosphate <=> di-trans,poly-cis-Undecaprenyl diphosphate + 8 Diphosphate (R06447, EC 2.5.1.31). Catalysed by undecaprenyl diphosphate synthase: BcrFT9_02949.
trans,trans-Farnesyl diphosphate => all-trans-Heptaprenyl diphosphate. trans,trans-Farnesyl diphosphate + 4 Isopentenyl diphosphate <=> all-trans-Heptaprenyl diphosphate + 4 Diphosphate (R09247, EC 2.5.1.30). Catalysed by heptaprenyl diphosphate synthase component 1: BcrFT9_01287; heptaprenyl diphosphate synthase component 2: BcrFT9_01289.

Modules complete in this genome:
C10-C20 isoprenoid biosynthesis, bacteria (M00364)
